EMBL GEMs Nigerium massiliense SIT5: Polyprenyl Metabolism
Organism: Nigerium massiliense SIT5
4 reactions and 1 gene.
The model file names no subsystems; reactions are grouped by the subsystem or pathway that their identifiers have in BiGG, VMH, KEGG or MetaCyc, so a group may be only a fragment of its pathway.

- Farnesyl diphosphate + 7 Isopentenyl diphosphate -> 7 Diphosphate + (E,E,E,E,E,E,E,Z,Z) Decaprenyl diphosphate in the cytosol. DCPDPS, no gene assigned.
- Isopentenyl diphosphate + (E,E,E,E,E,E,E,Z,Z) Decaprenyl diphosphate -> Diphosphate + Undecaprenyl diphosphate in the cytosol. UDPDPS2, encoded by WP_040161143.1.
- Farnesyl diphosphate + 7 Isopentenyl diphosphate -> 7 Diphosphate + All trans Decaprenyl diphosphate in the cytosol. Decaprenyl synthase (EC 2.5.1.91), no gene assigned.
- Isopentenyl diphosphate + All trans Decaprenyl diphosphate -> Diphosphate + Undecaprenyl diphosphate in the cytosol. Undecaprenyl-diphosphate synthase, encoded by WP_040161143.1.